One subsystem of Acidaminococcus fermentans DSM 20731 (complicatedZ/CGP), a genome-scale metabolic model of Acidaminococcus fermentans DSM 20731: 5 reactions and 2 genes.
The model file names no subsystems; reactions are grouped by the subsystem or pathway that their identifiers have in BiGG, VMH, KEGG or MetaCyc, so a group may be only a fragment of its pathway.

1. biphenyl,NADH:oxygen oxidoreductase (2,3-hydroxylating)
   H+ + NADPH + O2 + Phenylbenzene -> cis-2,3-Dihydro-2,3-dihydroxybiphenyl + NADP+  (cytosol)
   Genes: WP_003726662.1

2. biphenyl,NADH:oxygen oxidoreductase (2,3-hydroxylating)
   4-Monochloro-biphenyl + H+ + NADH + O2 -> cis-2,3-Dihydro-2,3-dihydroxy-4-chlorobiphenyl + NAD+  (cytosol)
   Genes: WP_003726662.1

3. biphenyl,NADH2:oxygen oxidoreductase (2,3-hydroxylating)
   H+ + NADH + O2 + Phenylbenzene -> cis-2,3-Dihydro-2,3-dihydroxybiphenyl + NAD+  (cytosol)
   Genes: WP_003726662.1

4. 2-Hydroxy-6-oxo-(2-aminophenyl)-hexa-2,4-dienoate benzoylhydrolase
   2-Hydroxy-6-oxo-(2-aminophenyl)-hexa-2,4-dienoate + H2O -> anthranilate + H+ + 2-Oxopent-4-enoate  (cytosol)
   Genes: M018_RS0112035

5. 2-Hydroxy-6-oxo-(2-aminophenyl)-hexa-2,4-dienoate benzoylhydrolase
   anthranilate + H+ + 2-Oxopent-4-enoate -> 2-Hydroxy-6-oxo-(2-aminophenyl)-hexa-2,4-dienoate + H2O  (cytosol)
   Genes: M018_RS0112035

Subsystem: Dioxin degradation